Cardiolipin Biosynthesis CL(10:0/12:0/i-14:0/18:0) (SMP0176817, PW178509)

Organism: Homo sapiens
Category: Metabolic

Description
Cardiolipin (CL) is an important component of the inner mitochondrial membrane where it constitutes about 20% of the total lipid composition. It is essential for the optimal function of numerous enzymes that are involved in mitochondrial energy metabolism (Wikipedia). Cardiolipin biosynthesis occurs mainly in the mitochondria, but there also exists an alternative synthesis route for CDP-diacylglycerol that takes place in the endoplasmic reticulum. This second route may supplement this pathway. All membrane-localized enzymes are coloured dark green in the image. First, dihydroxyacetone phosphate (or glycerone phosphate) from glycolysis is used by the cytosolic enzyme glycerol-3-phosphate dehydrogenase [NAD(+)] to synthesize sn-glycerol 3-phosphate. Second, the mitochondrial outer membrane enzyme glycerol-3-phosphate acyltransferase esterifies an acyl-group to the sn-1 position of sn-glycerol 3-phosphate to form 1-acyl-sn-glycerol 3-phosphate (lysophosphatidic acid or LPA). Third, the enzyme 1-acyl-sn-glycerol-3-phosphate acyltransferase converts LPA into phosphatidic acid (PA or 1,2-diacyl-sn-glycerol 3-phosphate) by esterifying an acyl-group to the sn-2 position of the glycerol backbone. PA is then transferred to the inner mitochondrial membrane to continue cardiolipin synthesis. Fourth, magnesium-dependent phosphatidate cytidylyltransferase catalyzes the conversion of PA into CDP-diacylglycerol. Fifth, CDP-diacylglycerol--glycerol-3-phosphate 3-phosphatidyltransferase synthesizes phosphatidylglycerophosphate (PGP). Sixth, phosphatidylglycerophosphatase and protein-tyrosine phosphatase dephosphorylates PGP to form phosphatidylglycerol (PG). Last, cardiolipin synthase catalyzes the synthesis of cardiolipin by transferring a phosphatidyl group from a second CDP-diacylglycerol to PG. It requires a divalent metal cation cofactor.

Reactions among these elements
1. Dihydroxyacetone phosphate + NADH => Glycerol 3-phosphate + NAD; catalysed by Glycerol-3-phosphate dehydrogenase [NAD(+)], cytoplasmic (GPD1)
2. Decanoyl-CoA + Glycerol 3-phosphate => Coenzyme A + LysoPA(10:0/0:0); catalysed by Glycerol-3-phosphate acyltransferase (GPAM), glycerol-3-phosphate acyltransferase
3. LysoPA(10:0/0:0) + Lauroyl-CoA => Coenzyme A + PA(10:0/12:0); catalysed by 1-Acyl-sn-glycerol-3-phosphate acyltransferase epsilon

Proteins
Glycerol-3-phosphate dehydrogenase [NAD(+)], cytoplasmic (GPD1, P21695); 1-Acyl-sn-glycerol-3-phosphate acyltransferase epsilon (AGPAT5, Q9NUQ2); Phosphatidate cytidylyltransferase 2 (CDS2, O95674); CDP-diacylglycerol--glycerol-3-phosphate 3-phosphatidyltransferase, mitochondrial (PGS1, Q32NB8); Phosphatidylglycerophosphatase and protein-tyrosine phosphatase 1 (PTPMT1, Q8WUK0); Cardiolipin synthase (CRLS1, Q9UJA2); Glycerol-3-phosphate acyltransferase

Genes in the diagram
GPAM

Metabolites
CDP-DG(10:0/12:0); Coenzyme A; Cytidine monophosphate; Cytidine triphosphate; Decanoyl-CoA; Dihydroxyacetone phosphate; Glycerol 3-phosphate; Hydrogen Ion; Lauroyl-CoA; LysoPA(10:0/0:0); NAD; NADH; PA(10:0/12:0); PG(16:0/16:0); PGP(10:0/12:0); Phosphate; Pyrophosphate; Water

References
PMID 16678169, PMID 21173190, PMID 22409430, PMID 18238778, PMID 24549054, PMID 7772607, PMID 14702039, PMID 17974005